One subsystem of iBM3063 (saranicolesousa/S4WC), a genome-scale metabolic model of Homo sapiens: 31 reactions and 31 genes.
The model file names no subsystems; reactions are grouped by the subsystem or pathway that their identifiers have in BiGG, VMH, KEGG or MetaCyc, so a group may be only a fragment of its pathway.

reaction | equation | compartment | EC | gene rule | PMID
alanyl-tRNA synthetase | ATP + L-alanine + tRNA(Ala) => Ala-tRNA(Ala) + AMP + diphosphate | cytosol | 6.1.1.7 | ASS1P3 | 7761427
arginyl-tRNA synthetase | ATP + L-arginine + tRNA(Arg) => AMP + Arg-tRNA(Arg) + diphosphate | cytosol | 6.1.1.19 | CLIC2 | -
Asparaginyl-tRNA synthetase | ATP + L-asparagine + tRNA(Asn) => AMP + Asn-tRNA(Asn) + diphosphate | cytosol | 6.1.1.22 | DDX5 | 9605503
asparaginyl-tRNA synthetase, miotchondrial | ATP + L-asparagine + tRNA(Asn) => AMP + Asn-tRNA(Asn) + diphosphate | mitochondrion | 6.1.1.22 | FANCC | 9605503
Aspartyl-tRNA synthetase | ATP + L-aspartate + tRNA(Asp) => AMP + Asp-tRNA(Asp) + diphosphate | cytosol | 6.1.1.12 | CR2 | 3902099
Aspartyl-tRNA synthetase | ATP + L-aspartate + tRNA(Asp) => AMP + Asp-tRNA(Asp) + diphosphate | mitochondrion | 6.1.1.12 | CEACAMP11 | 2668951
cysteinyl-tRNA synthetase | ATP + L-cysteine + tRNA(Cys) => AMP + Cys-tRNA(Cys) + diphosphate | cytosol | 6.1.1.16 | CACNB3 | 9523015
glutaminyl-tRNA synthetase | ATP + L-glutamine + tRNA(Gln) => AMP + diphosphate + Gln-tRNA(Gln) | cytosol | 6.1.1.18 | C4A | 2991203
glycyl-tRNA synthetase | ATP + L-glycine + tRNA(Gly) => AMP + diphosphate + Gly-tRNA(Gly) | cytosol | 6.1.1.14 | CHN2 | 10874035
histidyl-tRNA synthetase | ATP + L-histidine + tRNA(His) => AMP + diphosphate + His-tRNA(His) | cytosol | 6.1.1.21 | GIPC3 | 1459448
histidyl-tRNA synthetase | ATP + L-histidine + tRNA(His) => AMP + diphosphate + His-tRNA(His) | mitochondrion | 6.1.1.21 | GIPC3 | 1459448
isoleucyl-tRNA synthetase | ATP + L-isoleucine + tRNA(Ile) => AMP + diphosphate + Ile-tRNA(Ile) | cytosol | 6.1.1.5 | APEH | 7619074
isoleucyl-tRNA synthetase | ATP + L-isoleucine + tRNA(Ile) => AMP + diphosphate + Ile-tRNA(Ile) | mitochondrion | 6.1.1.5 | ART4 | 7607232
leucyl-tRNA synthetase | ATP + L-leucine + tRNA(Leu) => AMP + diphosphate + Leu-tRNA(Leu) | cytosol | 6.1.1.4 | SLC25A5P6 | 9742237
leucyl-tRNA synthetase | ATP + L-leucine + tRNA(Leu) => AMP + diphosphate + Leu-tRNA(Leu) | mitochondrion | 6.1.1.4 | AUP1 | 1990003
lysyl-tRNA synthetase | ATP + L-lysine + tRNA(Lys) => AMP + diphosphate + Lys-tRNA(Lys) | cytosol | 6.1.1.6 | CSF2 | 2903861
lysyl-tRNA synthetase | ATP + L-lysine + tRNA(Lys) => AMP + diphosphate + Lys-tRNA(Lys) | mitochondrion | 6.1.1.6 | DSC3 | 2016746
methionyl-tRNA synthetase | ATP + L-methionine + tRNA(Met) => AMP + diphosphate + Met-tRNA(Met) | cytosol | 6.1.1.10 | CASP4 | 6304034
methionyl-tRNA synthetase | ATP + L-methionine + tRNA(Met) => AMP + diphosphate + Met-tRNA(Met) | mitochondrion | 6.1.1.10 | COL1A1 | 2645139
methionyl-tRNA formyltransferase | 10-formyl-THF + Met-tRNA(Met) => fMet-tRNA(fMet) + H+ + THF | mitochondrion | 2.1.2.9 | CCR9 | -
phenylalanyl-tRNA synthetase | ATP + L-phenylalanine + tRNA(Phe) => AMP + diphosphate + Phe-tRNA(Phe) | cytosol | 6.1.1.20 | EFHC1 and CRYGGP | 3049607
phenylalanyl-tRNA synthetase | ATP + L-phenylalanine + tRNA(Phe) => AMP + diphosphate + Phe-tRNA(Phe) | mitochondrion | 6.1.1.20 | F2RL2 | 3029120
seryl-tRNA synthetase | ATP + L-serine + tRNA(Ser) => AMP + diphosphate + Ser-tRNA(Ser) | cytosol | 6.1.1.11 | FDX1P2 or FNTAP2 | 3031581
threonyl-tRNA synthetase | ATP + L-threonine + tRNA(Thr) => AMP + diphosphate + Thr-tRNA(Thr) | cytosol | 6.1.1.3 | CBR1 | 2995918
threonyl-tRNA synthetase | ATP + L-threonine + tRNA(Thr) => AMP + diphosphate + Thr-tRNA(Thr) | mitochondrion | 6.1.1.3 | FGF14 | 2999113
tryptophanyl-tRNA synthetase | ATP + L-tryptophan + tRNA(Trp) => AMP + diphosphate + Trp-tRNA(Trp) | cytosol | 6.1.1.2 | FRA22A | 9046085
tryptophanyl-tRNA synthetase | ATP + L-tryptophan + tRNA(Trp) => AMP + diphosphate + Trp-tRNA(Trp) | mitochondrion | 6.1.1.2 | GRIK5 | 2999114
tyrosyl-tRNA synthetase | ATP + L-tyrosine + tRNA(Tyr) => AMP + diphosphate + Tyr-tRNA(Tyr) | cytosol | 6.1.1.1 | GBA1 | 8509419
tyrosyl-tRNA synthetase | ATP + L-tyrosine + tRNA(Tyr) => AMP + diphosphate + Tyr-tRNA(Tyr) | mitochondrion | 6.1.1.1 | FBN2 | 3315228
valyl-tRNA synthetase | ATP + L-valine + tRNA(Val) => AMP + diphosphate + Val-tRNA(Val) | cytosol | 6.1.1.9 | 297 | 3294828
valyl-tRNA synthetase | ATP + L-valine + tRNA(Val) => AMP + diphosphate + Val-tRNA(Val) | mitochondrion | 6.1.1.9 | 297 | 3294828

Genes: ASS1P3, CLIC2, DDX5, FANCC, CR2, CEACAMP11, CACNB3, C4A, CHN2, GIPC3, APEH, ART4, SLC25A5P6, AUP1, CSF2, DSC3, CCR9, CASP4, COL1A1, EFHC1, CRYGGP, F2RL2, FDX1P2, FNTAP2, CBR1, FGF14, FRA22A, GRIK5, GBA1, FBN2, 297

Subsystem: tRNA charging